Eicosanoid metabolism in Homo sapiens
Subsystem of Generic genome-scale metabolic model of Homo sapiens (WalhoutLab/eFPA), a genome-scale metabolic model of Homo sapiens. It holds 61 reactions and 43 genes.

1. HMR_8545, EC 1.13.11.-
   arachidonate + O2 → 12(R)-HPETE  (cytosol)
   Genes: ALOX12B

2. HMR_8546
   (13E)-11alpha-hydroxy-9,15-dioxoprost-13-enoate + H+ + NADPH ⇌ NADP+ + prostaglandin E1  (cytosol)
   Genes: DHRS4 or CBR1 or CBR3

3. HMR_8547
   H2O + leukotriene C4 ⇌ glycine + leukotriene F4  (cytosol)

4. HMR_8552
   H2O + LTD4 ⇌ glycine + leukotriene E4  (cytosol)

5. HMR_8549
   H2O + leukotriene F4 ⇌ glutamate + leukotriene E4  (cytosol)

6. HMR_8550, EC 4.4.1.20
   GSH + leukotriene A4 → leukotriene C4  (endoplasmic reticulum)
   Genes: LTC4S

7. HMR_8548, EC 2.3.2.2
   H2O + leukotriene C4 ⇌ glutamate + LTD4  (endoplasmic reticulum)
   Genes: GGT5 or GGT1 or GGTLC2 or GGT7 or ENSG00000133475 or GGTLC1 or GGT6

8. HMR_8554, EC 1.14.14.1
   arachidonate + H+ + NADPH + O2 → 12-hydroxy-arachidonate + H2O + NADP+  (endoplasmic reticulum)
   Genes: CYP2F1

9. HMR_8555, EC 1.14.14.1
   arachidonate + H+ + NADPH + O2 → 18-hydroxy-arachidonate + H2O + NADP+  (endoplasmic reticulum)
   Genes: CYP4F8

10. HMR_8556, EC 1.14.14.1
   arachidonate + H+ + NADPH + O2 → 10-HETE + H2O + NADP+  (endoplasmic reticulum)
   Genes: CYP4F12

11. HMR_8557, EC 1.14.99.1
   arachidonate + H+ + NADPH + 2 O2 → H2O + NADP+ + prostaglandin H2  (cytosol)
   Genes: PTGS2 or PTGS1

12. HMR_8558, EC 1.14.99.1
   arachidonate + H+ + NADPH + 2 O2 → H2O + NADP+ + prostaglandin H2  (endoplasmic reticulum)
   Genes: PTGS2 or PTGS1

13. HMR_8559, EC 5.3.99.2
   prostaglandin D2 ⇌ prostaglandin H2  (endoplasmic reticulum)
   Genes: PTGDS or HPGDS

14. HMR_8560, EC 5.3.99.3
   prostaglandin E2 ⇌ prostaglandin H2  (endoplasmic reticulum)
   Genes: PTGES3 or PTGES2 or PTGES

15. HMR_8561
   20-OH-LTB4 + O2 → 20-COOH-LTB4 + H+ + H2O  (endoplasmic reticulum)

16. Cytochrome P450 Leukotriene B4
   20-OH-LTB4 + NADPH + 1.5 O2 → 20-COOH-LTB4 + 2 H2O + NADP+  (endoplasmic reticulum)
   Evidence: PMID 11160764, 2172735, 3001504

17. Phosphatidate Phosphatase, EC 3.1.3.4
   H2O + 1-lyso-2-arachidonoyl-phosphatidate ⇌ Pi + 2-arachidonoylglycerol  (Golgi apparatus)
   Genes: PLPP3
   Evidence: PMID 11641243

18. Phosphatidate Phosphatase, EC 3.1.3.4
   H2O + 1-lyso-2-arachidonoyl-phosphatidate ⇌ Pi + 2-arachidonoylglycerol  (endoplasmic reticulum)
   Genes: PLPP3
   Evidence: PMID 11641243

19. Prostaglandin-Endoperoxide Synthase, EC 1.14.99.1
   O2 + 2-arachidonoylglycerol → 12-hydroperoxyeicosatetraenoate-glyceryl-ester  (endoplasmic reticulum)
   Genes: PTGS2 or PTGS1
   Evidence: PMID 12244105

20. RE2078
   prostaglandin E2 ⇌ H2O + prostaglandin A2  (mitochondria)
   Evidence: PMID 10200320, 234423

21. Glutathione Transferase, EC 2.5.1.18
   GSH + prostaglandin A2 ⇌ S-(PGA2)-glutathione  (mitochondria)
   Genes: MGST1 or GSTZ1 or GSTK1
   Evidence: PMID 9755286

22. Long-Chain-Fatty-Acid- Coenzyme A Ligase, EC 6.2.1.3
   6,7-dihydro-5-oxo-12-epi-LTB4 + ATP + CoA ⇌ 5-oxo-12(R)-hydroxy-eicosa-(8E,10E,14Z)-trienoyl-CoA + AMP + PPi  (mitochondria)
   Genes: ACSL4 or ACSL3 or ACSL1 or ACSL6 or ACSL5
   Evidence: PMID 9784915

23. Long-Chain-Fatty-Acid- Coenzyme A Ligase, EC 6.2.1.3
   6,7-dihydro-5-oxo-12-epi-LTB4 + ATP + CoA ⇌ 5-oxo-12(R)-hydroxy-eicosa-(8E,10E,14Z)-trienoyl-CoA + AMP + PPi  (endoplasmic reticulum)
   Genes: ACSL4 or ACSL3 or SLC27A2 or ACSL1 or ACSL6 or ACSL5
   Evidence: PMID 9784915

24. Long-Chain-Fatty-Acid- Coenzyme A Ligase, EC 6.2.1.3
   6,7-dihydro-5-oxo-12-epi-LTB4 + ATP + CoA ⇌ 5-oxo-12(R)-hydroxy-eicosa-(8E,10E,14Z)-trienoyl-CoA + AMP + PPi  (peroxisome)
   Genes: ACSL4 or ACSL3 or SLC27A2 or ACSL1 or ACSL6 or ACSL5
   Evidence: PMID 9784915

25. 3-Hydroxyacyl Coenzyme A Dehydrogenase, EC 1.1.1.35
   NAD+ + 3(S),12(R)-dihydroxy-5-oxo-eicosa-(8E,10E,14Z)-trienoyl-CoA ⇌ H+ + NADH + 3,5-dioxo-12(R)-hydroxy-eicosa-(8E,10E,14Z)-trienoyl-CoA  (cytosol)
   Genes: HSD17B10
   Evidence: PMID 7649996

26. Palmitoyl Coenzyme A Hydrolase, EC 3.1.2.2
   H2O + 3-oxo-10(R)-hydroxy-octadeca-(6E,8E,12Z)-trienoyl-CoA ⇌ 3-oxo-10(R)-hydroxy-octadeca-(6E,8E,12Z)-trienoate + CoA + H+  (cytosol)
   Genes: BAAT or ACOT1 or ACOT6
   Evidence: PMID 11673457

27. 3-Hydroxyacyl Coenzyme A Dehydrogenase, EC 1.1.1.35
   NAD+ + 3(S),12(S)-dihydroxy-5-oxo-eicosa-(8E,10E,14Z)-trienoyl-CoA ⇌ H+ + NADH + 3,5-dioxo-12(S)-hydroxy-eicosa-(8E,10E,14Z)-trienoyl-CoA  (cytosol)
   Genes: HSD17B10
   Evidence: PMID 7649996

28. Palmitoyl Coenzyme A Hydrolase, EC 3.1.2.2
   H2O + 3-oxo-10(S)-hydroxy-octadeca-(6E,8E,12Z)-trienoyl-CoA ⇌ 3-oxo-10(S)-hydroxy-octadeca-(6E,8E,12Z)-trienoate + CoA + H+  (cytosol)
   Genes: BAAT or ACOT1 or ACOT6
   Evidence: PMID 11673457

29. RE3421, EC 1.5.1.29
   prostaglandin J2 ⇌ delta-12-prostaglandin J2  (mitochondria)
   Evidence: PMID 11786541, 8521498

30. Glutathione Transferase, EC 2.5.1.18
   GSH + delta-12-prostaglandin J2 ⇌ S-(9-deoxy-delta9,12-PGD2)-glutathione  (mitochondria)
   Genes: MGST1 or GSTZ1 or GSTK1
   Evidence: PMID 9755286

31. RE3421
   prostaglandin J2 ⇌ delta-12-prostaglandin J2  (endoplasmic reticulum)
   Evidence: PMID 11786541, 8521498

32. Glutathione Transferase, EC 2.5.1.18
   delta-12-prostaglandin J2 + GSH ⇌ S-(9-deoxy-delta9,12-PGD2)-glutathione  (endoplasmic reticulum)
   Genes: MGST1 or MGST2 or MGST3
   Evidence: PMID 9755286

33. Leukotriene-B4 20-Monooxygenase, EC 1.14.13.30
   10,11-dihydro-12-epi-LTB4 + H+ + NADPH + O2 → 20-OH-10,11-dihydro-LTB4 + H2O + NADP+  (cytosol)
   Evidence: PMID 8244977, 9862787

34. Leukotriene-B4 20-Monooxygenase, EC 1.14.13.30
   H+ + NADPH + O2 + 10,11-dihydro-12-epi-LTB4 → 20-OH-10,11-dihydro-LTB4 + H2O + NADP+  (endoplasmic reticulum)
   Genes: CYP4F22 or CYP4F2 or CYP4F3
   Evidence: PMID 8244977, 9862787

35. Palmitoyl Coenzyme A Hydrolase, EC 3.1.2.2
   H2O + 3(S),10(R)-OH-octadeca-6-trans-4,12-cis-trienoyl-CoA ⇌ CoA + H+ + 3(S),10(R)-OH-octadeca-6-trans-4,12-cis-trienoate  (cytosol)
   Genes: BAAT or ACOT1 or ACOT6
   Evidence: PMID 11673457

36. Long-Chain-Fatty-Acid- Coenzyme A Ligase, EC 6.2.1.3
   10,11-dihydro-12-epi-LTB4 + ATP + CoA ⇌ 10,11-dihydro-LTB4-CoA + AMP + PPi  (mitochondria)
   Genes: ACSL4 or ACSL3 or ACSL1 or ACSL6 or ACSL5
   Evidence: PMID 9784915

37. Long-Chain-Fatty-Acid- Coenzyme A Ligase, EC 6.2.1.3
   ATP + CoA + 10,11-dihydro-12-epi-LTB4 ⇌ 10,11-dihydro-LTB4-CoA + AMP + PPi  (endoplasmic reticulum)
   Genes: ACSL4 or ACSL3 or SLC27A2 or ACSL1 or ACSL6 or ACSL5
   Evidence: PMID 9784915

38. Long-Chain-Fatty-Acid- Coenzyme A Ligase, EC 6.2.1.3
   10,11-dihydro-12-epi-LTB4 + ATP + CoA ⇌ 10,11-dihydro-LTB4-CoA + AMP + PPi  (peroxisome)
   Genes: ACSL4 or ACSL3 or SLC27A2 or ACSL1 or ACSL6 or ACSL5
   Evidence: PMID 9784915

39. 3-Hydroxyacyl Coenzyme A Dehydrogenase, EC 1.1.1.35
   NAD+ + 3(S),5(S),12(R)-trihydroxy-eicosa-8-trans-6,14-cis-trienoyl-CoA ⇌ H+ + NADH + 3-oxo-5(S),12(R)-dihydroxy-eicosa-8-trans-6,14-cis-trienoyl-CoA  (cytosol)
   Genes: HSD17B10
   Evidence: PMID 11368003, 9862787

40. RE3449C
   3 arachidonate + 5 H+ + 5 O2- → 3 9-peroxy-(5Z,7E,11Z,14Z)-eicosatetraenoate + 4 H2O  (cytosol)
   Evidence: PMID 2123555

41. RE3452C
   3 arachidonate + 5 H+ + 5 O2- → 3 12-peroxy-(5Z,8Z,10E,14Z)-eicosatetraenoate + 4 H2O  (cytosol)
   Evidence: PMID 2123555

42. RE3455C
   4 arachidonate + 5 O2 → 4 8-peroxy-(5Z,9E,11Z,14Z)-eicosatetraenoate + 2 H2O  (cytosol)
   Evidence: PMID 2123555

43. RE3458C
   3 arachidonate + 5 H+ + 5 O2- → 3 11-peroxy-(5Z,8Z,12E,14Z)-eicosatetraenoate + 4 H2O  (cytosol)
   Evidence: PMID 2123555

44. RE3490, EC 3.1.2.2
   15(S)-HPETE ⇌ 15(S)-HEPE + H2O  (cytosol)
   Evidence: PMID 11034610

45. Arachidonate 5-Lipoxygenase, EC 1.13.11.34
   O2 + (18R)-HEPE → H2O + 5,6-epoxy,(18R)-HEPE  (nucleus)
   Genes: ALOX5
   Evidence: PMID 11034610

46. Glutathione Transferase, EC 2.5.1.18
   GSH + 9-deoxy-delta12-PGD2 ⇌ S-(9-deoxy-delta12-PGD2)-glutathione  (mitochondria)
   Genes: MGST1 or GSTZ1 or GSTK1
   Evidence: PMID 9755286

47. Glutathione Transferase, EC 2.5.1.18
   GSH + prostaglandin J2 ⇌ S-(PGJ2)-glutathione  (mitochondria)
   Genes: MGST1 or GSTZ1 or GSTK1
   Evidence: PMID 9755286

48. Glutathione Transferase, EC 2.5.1.18
   GSH + prostaglandin J2 ⇌ S-(PGJ2)-glutathione  (endoplasmic reticulum)
   Genes: MGST1 or MGST2 or MGST3
   Evidence: PMID 9755286

49. RE3535, EC 1.13.11.34
   2 H+ + prostaglandin D2 ⇌ H2O + 9-deoxy-delta12-PGD2  (endoplasmic reticulum)
   Evidence: PMID 9755286

50. Glutathione Transferase, EC 2.5.1.18
   GSH + 9-deoxy-delta12-PGD2 ⇌ S-(9-deoxy-delta12-PGD2)-glutathione  (endoplasmic reticulum)
   Genes: MGST1 or MGST2 or MGST3
   Evidence: PMID 9755286

51. Glutathione Transferase, EC 2.5.1.18
   GSH + prostaglandin A2 ⇌ S-(PGA2)-glutathione  (endoplasmic reticulum)
   Genes: MGST1 or MGST2 or MGST3
   Evidence: PMID 9755286

52. Glutathione Transferase, EC 2.5.1.18
   GSH + prostaglandin A1 ⇌ S-(PGA1)-glutathione  (mitochondria)
   Genes: MGST1 or GSTZ1 or GSTK1
   Evidence: PMID 9755286

53. Glutathione Transferase, EC 2.5.1.18
   GSH + prostaglandin A1 ⇌ S-(PGA1)-glutathione  (endoplasmic reticulum)
   Genes: MGST1 or MGST2 or MGST3
   Evidence: PMID 9755286

54. Palmitoyl Coenzyme A Hydrolase, EC 3.1.2.2
   H2O + 18-CoA-18-oxo-dinor-LTB4 ⇌ CoA + H+ + omega-carboxy-trinor-LTB4  (cytosol)
   Genes: BAAT or ACOT1 or ACOT6
   Evidence: PMID 11673457

55. 3-Hydroxyacyl Coenzyme A Dehydrogenase, EC 1.1.1.35
   NAD+ + 20-CoA-20-oxo-18r-hydroxy-LTB4 ⇌ H+ + NADH + 18,20-dioxo-20-CoA-LTB4  (cytosol)
   Genes: HSD17B10
   Evidence: PMID 12054595

56. Prostaglandin-E Synthase, EC 5.3.99.3
   prostaglandin H1 ⇌ prostaglandin E1  (nucleus)
   Genes: PTGES3
   Evidence: PMID 9115911, 9732298

57. Carbonyl Reductase (NADPH), EC 1.1.1.184
   H+ + NADPH + 12-oxo-20-carboxy-LTB4 ⇌ NADP+ + 12-oxo-10,11-dihydro-20-COOH-LTB4  (mitochondria)
   Genes: DHRS4
   Evidence: PMID 8244977, 9862787

58. Carbonyl Reductase (NADPH), EC 1.1.1.184
   H+ + NADPH + 12-oxo-20-carboxy-LTB4 ⇌ NADP+ + 12-oxo-10,11-dihydro-20-COOH-LTB4  (peroxisome)
   Genes: DHRS4
   Evidence: PMID 8244977, 9862787

59. Formation of 15-Keto-Prostaglandin F2A, EC 1.1.1.141, 1.1.1.196
   NAD+ + prostaglandin F2alpha ⇌ H+ + NADH + 15-Keto-Prostaglandin F2A  (cytosol)
   Genes: HPGD
   Evidence: PMID 21962087

60. Formation of Thromboxane B2
   H2O + thromboxane A2 ⇌ Thromboxane B2  (cytosol)
   Evidence: PMID 21962087

61. NAD Dependent 11-Hydroxythromboxane B2 Dehydrogenase
   NAD+ + Thromboxane B2 → 11-dehydro-thromboxane B2 + H+ + NADH  (cytosol)

Genes: ALOX12B, DHRS4, CBR1, CBR3, GGT5, GGT1, GGTLC2, GGT7, ENSG00000133475, GGTLC1, GGT6, LTC4S, CYP2F1, CYP4F8, CYP4F12, PTGS2, PTGS1, PTGDS, HPGDS, PTGES3, PTGES2, PTGES, PLPP3, ACSL4, ACSL3, ACSL1, ACSL6, ACSL5, SLC27A2, HSD17B10, BAAT, ACOT1, ACOT6, CYP4F22, CYP4F2, CYP4F3, ALOX5, MGST1, GSTZ1, GSTK1, MGST2, MGST3, HPGD